conversion (BioSystemsUM/merlinv4_paper): Glycogen and sucrose metabolism
Organism: an organism or community that the file does not name
6 reactions and 5 genes.
The model file names no subsystems; reactions are grouped by the subsystem or pathway that their identifiers have in BiGG, VMH, KEGG or MetaCyc, so a group may be only a fragment of its pathway.

- Amylose_HR + ADPglucose C16H23N5O15P2_C16H23N5O15P2 -> 1,4-alpha-D-glucan_C6H11O5R + ADP C10H12N5O10P2_C10H12N5O10P2 + H+_H in the 4. Amylose+ADPglucoseC16H23N5O15P2=>H++1,4-alpha-D-glucan+ADPC10H12N5O10P2, encoded by SYNPCC7942_RS12785.
- 1,4-alpha-D-glucan_C6H11O5R + ADPglucose C16H23N5O15P2_C16H23N5O15P2 -> ADP C10H12N5O10P2_C10H12N5O10P2 + H+_H + Glycogen C6H10O5_C12H21O10R in the 4. 1,4-alpha-D-glucan+ADPglucoseC16H23N5O15P2=>GlycogenC6H10O5+H++ADPC10H12N5O10P2, encoded by SYNPCC7942_RS05570.
- H2O H2O_H2O + Glycogen C6H10O5_C12H21O10R -> 1,4-alpha-D-glucan_C6H11O5R + D-Glucose_C6H12O6 in the 4. GlycogenC6H10O5+H2OH2O=>D-Glucose+1,4-alpha-D-glucan, encoded by SYNPCC7942_RS00425.
- UDPglucose_C15H22N2O17P2 + D-Glucose_C6H12O6 -> H2O H2O_H2O + Cellulose (beta-1,4-glucan)_C12H20O10 + UDP C9H11N2O12P2_C9H11N2O12P2 + H+_H in the 4. D-Glucose+UDPglucose=>H++H2OH2O+Cellulose(beta-1,4-glucan)+UDPC9H11N2O12P2, encoded by SYNPCC7942_RS07155.
- D-Fructose 6-phosphate_C6H11O9P + UDPglucose_C15H22N2O17P2 -> UDP C9H11N2O12P2_C9H11N2O12P2 + Sucrose 6-phosphate_C12H21O14P + H+_H in the 4. D-Fructose6-phosphate+UDPglucose=>H++Sucrose6-phosphate+UDPC9H11N2O12P2 (EC 2.4.1.14), encoded by SYNPCC7942_RS04180.
- H2O H2O_H2O + Sucrose 6-phosphate_C12H21O14P -> Phosphate_HO4P + Sucrose C12H22O11_C12H22O11 in the 4. Sucrose6-phosphate+H2OH2O=>SucroseC12H22O11+Phosphate (EC 3.1.3.24), encoded by SYNPCC7942_RS04180.